Organism: Mus musculus
Category: Metabolic

Reactions and transport:
1. NADH + Dihydroxyacetone phosphate + Hydrogen Ion => NAD + Glycerol 3-phosphate; catalysed by Glycerol-3-phosphate dehydrogenase [NAD(+)], cytoplasmic (Gpd1)
2. Tetradecanoyl-CoA + Glycerol 3-phosphate => Coenzyme A + LPA(14:0/0:0); catalysed by Glycerol-3-phosphate acyltransferase 1, mitochondrial (Gpam)
3. Transport: LPA(14:0/0:0) [Mitochondrial Outer Membrane] => LPA(14:0/0:0) [Endoplasmic Reticulum Membrane]
4. Stearoyl-CoA + LPA(14:0/0:0) => Coenzyme A + PA(14:0/18:0); catalysed by 1-acyl-sn-glycerol-3-phosphate acyltransferase beta (Agpat2)
5. Water + PA(14:0/18:0) => DG(14:0/18:0/0:0) + Phosphate; catalysed by Phosphatidate phosphatase LPIN1 (Lpin1)
6. DG(14:0/18:0/0:0) + Adrenoyl-CoA => Coenzyme A + TG(14:0/18:0/22:4(7Z,10Z,13Z,16Z)); catalysed by Diacylglycerol O-acyltransferase 1 (Dgat1)

Linked pathways:
Glycolysis via Dihydroxyacetone phosphate

Proteins:
Diacylglycerol O-acyltransferase 1 (Dgat1, Q9Z2A7); Glycerol-3-phosphate acyltransferase 1, mitochondrial (Gpam, Q61586); Phosphatidate phosphatase LPIN1 (Lpin1, Q91ZP3); 1-acyl-sn-glycerol-3-phosphate acyltransferase beta (Agpat2, Q8K3K7); Glycerol-3-phosphate dehydrogenase [NAD(+)], cytoplasmic (Gpd1, P13707)

Metabolites:
Adrenoyl-CoA; Coenzyme A; DG(14:0/18:0/0:0); Dihydroxyacetone phosphate; Glycerol 3-phosphate; Hydrogen Ion; LPA(14:0/0:0); NAD; NADH; PA(14:0/18:0); Phosphate; Stearoyl-CoA; TG(14:0/18:0/22:4(7Z,10Z,13Z,16Z)); Tetradecanoyl-CoA; Water

Description:
A triglyceride (TG, triacylglycerol, TAG, or triacylglyceride) is an ester derived from glycerol and three fatty acids. Triglycerides are the main constituents of body fat in humans and other animals, as well as vegetable fat. They are also present in the blood to enable the bidirectional transference of adipose fat and blood glucose from the liver, and are a major component of human skin oils (Wikipedia). De novo biosynthesis of triglycerides is also known as the phosphatidic acid pathway, and it is mainly associated with the liver and adipose tissue. All membrane-localized enzymes are coloured dark green in the image. First, dihydroxyacetone phosphate (or glycerone phosphate) from glycolysis is used by the cytosolic enzyme glycerol-3-phosphate dehydrogenase [NAD(+)] to synthesize sn-glycerol 3-phosphate. Second, the mitochondrial outer membrane enzyme glycerol-3-phosphate acyltransferase esterifies an acyl-group to the sn-1 position of sn-glycerol 3-phosphate to form 1-acyl-sn-glycerol 3-phosphate (lysophosphatidic acid or LPA). The next three steps are localized to the endoplasmic reticulum membrane. The enzyme 1-acyl-sn-glycerol-3-phosphate acyltransferase converts LPA into phosphatidic acid (1,2-diacyl-sn-glycerol 3-phosphate) by esterifying an acyl-group to the sn-2 position of the glycerol backbone. Next, magnesium-dependent phosphatidate phosphatase catalyzes the conversion of phosphatidic acid into diacylglycerol. Last, the enzyme diacylglycerol O-acyltransferase synthesizes triacylglycerol from diacylglycerol and a fatty acyl-CoA.

Pathway: De Novo Triacylglycerol Biosynthesis TG(14:0/18:0/22:4(7Z,10Z,13Z,16Z)) (SMP0064054, PW065064)